Propanoate metabolism in Oryzisolibacter propanilivorax
Subsystem of 1527607.0 (lanl/friendlyNets), a genome-scale metabolic model of Oryzisolibacter propanilivorax. It holds 6 reactions and 6 genes.
The model file names no subsystems; reactions are grouped by the subsystem or pathway that their identifiers have in BiGG, VMH, KEGG or MetaCyc, so a group may be only a fragment of its pathway.

1. Propionyladenylate:CoA propionyltransferase (rxn00675_c0), EC 6.2.1.1, 6.2.1.17
   Propionyladenylate + CoA -> AMP + H+ + Propionyl-CoA  (cytosol)
   Genes: SDM46318.1

2. propanoyl-CoA:oxaloacetate C-propanoyltransferase (thioester-hydrolysing, 1-carboxyethyl-forming) (rxn00679_c0), EC 2.3.3.5, 4.1.3.31
   H2O + Oxaloacetate + Propionyl-CoA -> 2-Methylcitrate + CoA + H+  (cytosol)
   Genes: SDM60886.1

3. propanoyl-CoA:phosphate propanoyltransferase (rxn00670_c0), EC 2.3.1.-, 2.3.1.222, 2.3.1.8
   Phosphate + Propionyl-CoA <-> Propionyl phosphate + CoA  (cytosol)
   Genes: SDM08852.1

4. Propanoate:CoA ligase (ADP-forming) (rxn00669_c0), EC 6.2.1.13
   Propionate + ATP + CoA -> ADP + Phosphate + Propionyl-CoA  (cytosol)
   Genes: SDL98900.1

5. (2S,3R)-3-Hydroxybutane-1,2,3-tricarboxylate hydro-lyase (rxn03061_c0), EC 4.2.1.99
   Methylisocitrate <-> cis-2-Methylaconitate + H2O  (cytosol)
   Genes: SDM41882.1

6. Propane-1,3-diol:NAD+ 1-oxidoreductase (rxn01710_c0), EC 1.1.1.1, 1.1.1.202
   Propanal + NADH + H+ <-> Optal + NAD  (cytosol)
   Genes: SDL97417.1